Folate biosynthesis in an organism or community that the file does not name
Subsystem of MIT1002-GEM (C-CoMP-STC/GEM-mit1002), a genome-scale metabolic model of an organism or community that the file does not name. It holds 19 reactions and 20 genes.
The model file names no subsystems; reactions are grouped by the subsystem or pathway that their identifiers have in BiGG, VMH, KEGG or MetaCyc, so a group may be only a fragment of its pathway.

1. 5,6,7,8-tetrahydrobiopterin:NAD+ oxidoreductase (rxn01313_c0), EC 1.5.1.34, 1.6.99.7
   NADH + H+ + Dihydrobiopterin ⇌ NAD + Tetrahydrobiopterin  (cytosol)
   Genes: G_WP_014975732.1 [WP_014975732.1]
   Rhea 32254; KEGG R01793; MetaNetX MNXR139064

2. 5,6,7,8-tetrahydrobiopterin:NADP+ oxidoreductase (rxn01314_c0), EC 1.5.1.34
   NADPH + H+ + Dihydrobiopterin ⇌ NADP + Tetrahydrobiopterin  (cytosol)
   Genes: G_WP_014975732.1 [WP_014975732.1]
   Rhea 32250; KEGG R01794; MetaNetX MNXR139065

3. chorismate:L-glutamine aminotransferase (rxn01257_c0), EC 2.6.1.85
   L-Glutamine + Chorismate ⇌ L-Glutamate + ADC  (cytosol)
   Genes: pabB [WP_049586263.1] and G_WP_049588780.1 [WP_049588780.1]
   Rhea 11675; KEGG R01716; MetaNetX MNXR95440

4. 7,8-dihydropteroate:L-glutamate ligase (ADP-forming) (rxn01603_c0), EC 6.3.2.17, 6.3.2.12
   ATP + L-Glutamate + Dihydropteroate → ADP + Phosphate + H+ + Dihydrofolate  (cytosol)
   Genes: folC [WP_049589172.1]
   Rhea 23587, 23585; KEGG R02237; MetaNetX MNXR138234, MNXR140043

5. Tetrahydrofolate:L-glutamate gamma-ligase (ADP-forming) (rxn00689_c0), EC 6.3.2.17
   ATP + L-Glutamate + Tetrahydrofolate → ADP + Phosphate + H+ + THF-L-glutamate  (cytosol)
   Genes: folC [WP_049589172.1]
   KEGG R00942; MetaNetX MNXR139015

6. 4-amino-4-deoxychorismate pyruvate-lyase (rxn03841_c0), EC 4.1.3.38
   ADC → Pyruvate + H+ + ABEE  (cytosol)
   Genes: pabC [WP_014949216.1]
   Rhea 16204; KEGG R05553; MetaNetX MNXR95436

7. 2-amino-4-hydroxy-6-hydroxymethyl-7,8-dihydropteridine-diphosphate:4-aminobenzoate 2-amino-4-hydroxydihydropteridine-6-methenyltransferase (rxn02201_c0), EC 2.5.1.15
   ABEE + 2-Amino-4-hydroxy-6-hydroxymethyl-7-8-dihydropteridinediphosphate → PPi + H+ + Dihydropteroate  (cytosol)
   Genes: folP [WP_049588708.1]
   Rhea 19952, 19950; KEGG R03067; MetaNetX MNXR138241, MNXR140085

8. GTP 8,9-hydrolase (rxn00302_c0), EC 3.5.4.16
   H2O + GTP → Formamidopyrimidine nucleoside triphosphate  (cytosol)
   Genes: folE [WP_014951061.1] or G_WP_049585624.1 [WP_049585624.1]
   KEGG R00428; MetaNetX MNXR138935

9. formamidopyrimidine nucleoside triphosphate amidohydrolase (rxn03419_c0), EC 3.5.4.16
   H2O + Formamidopyrimidine nucleoside triphosphate ⇌ Formate + H+ + 2,5-Diaminopyrimidine nucleoside triphosphate  (cytosol)
   Genes: folE [WP_014951061.1] or G_WP_049585624.1 [WP_049585624.1]
   KEGG R05046; MetaNetX MNXR138945

10. 2,5-Diaminopyrimidine nucleoside triphosphate mutase (rxn03421_c0), EC 3.5.4.16
   2,5-Diaminopyrimidine nucleoside triphosphate ⇌ 2,5-Diamino-6-(5'-triphosphoryl-3',4'-trihydroxy-2'-oxopentyl)- amino-4-oxopyrimidine  (cytosol)
   Genes: folE [WP_014951061.1] or G_WP_049585624.1 [WP_049585624.1]
   KEGG R05048; MetaNetX MNXR105383

11. 2-Amino-4-hydroxy-6-(erythro-1,2,3-trihydroxypropyl) dihydropteridine triphosphate hydrolase (rxn03174_c0), EC 3.5.4.16
   2,5-Diamino-6-(5'-triphosphoryl-3',4'-trihydroxy-2'-oxopentyl)- amino-4-oxopyrimidine → H2O + 7,8-Dihydroneopterin 3'-triphosphate  (cytosol)
   Genes: folE [WP_014951061.1] or G_WP_049585624.1 [WP_049585624.1] or G_WP_049586232.1 [WP_049586232.1]
   KEGG R04639; MetaNetX MNXR105370

12. Dihydroneopterin triphosphate pyrophosphatase (rxn03173_c0), EC 3.6.1.-, 3.6.1.67
   H2O + 7,8-Dihydroneopterin 3'-triphosphate → PPi + 2 H+ + Dihydroneopterin phosphate  (cytosol)
   Genes: nudB [WP_049585873.1]
   Rhea 25305, 25303; KEGG R04638; MetaNetX MNXR97680

13. 2-Amino-4-hydroxy-6-(erythro-1,2,3-trihydroxypropyl) dihydropteridine triphosphate phosphohydrolase (alkaline optimum) (rxn03167_c0), EC 3.1.3.1
   3 H2O + 7,8-Dihydroneopterin 3'-triphosphate → 3 Phosphate + 3 H+ + Dihydroneopterin  (cytosol)
   Genes: G_WP_049587995.1 [WP_049587995.1] or G_WP_049586043.1 [WP_049586043.1] or pecpul1_hp [WP_014949867.1] or G_WP_049586739.1 [WP_049586739.1]
   KEGG R04620; MetaNetX MNXR139295

14. 2-amino-4-hydroxy-6-(D-erythro-1,2,3-trihydroxypropyl)-7,8-dihydropteridine glycolaldehyde-lyase (rxn02504_c0), EC 4.1.2.25
   Dihydroneopterin ⇌ Glycolaldehyde + 6-hydroxymethyl dihydropterin  (cytosol)
   Genes: folB [WP_049587066.1]
   Rhea 10541, 10543; KEGG R03504; MetaNetX MNXR125603

15. ATP:2-amino-4-hydroxy-6-hydroxymethyl-7,8-dihydropteridine 6'-pyrophosphotransferase (rxn02503_c0), EC 2.7.6.3
   ATP + 6-hydroxymethyl dihydropterin → AMP + H+ + 2-Amino-4-hydroxy-6-hydroxymethyl-7-8-dihydropteridinediphosphate  (cytosol)
   Genes: folK [WP_049587047.1] and folK [WP_049588998.1]
   Rhea 11415, 11413; KEGG R03503; MetaNetX MNXR100694, MNXR141999

16. 7,8-dihydroneopterin 3'-triphosphate acetaldehyde-lyase (6-carboxy-5,6,7,8-tetrahydropterin and triphosphate-forming) (rxn16806_c0), EC 4.1.2.50
   H2O + 7,8-Dihydroneopterin 3'-triphosphate ⇌ H+ + Acetaldehyde + Triphosphate + 2-amino-4-oxo-3,4,5,6,7,8-hexahydropteridine-6-carboxylate  (cytosol)
   Genes: G_WP_049586240.1 [WP_049586240.1]
   Rhea 27967, 27969; KEGG R09959; MetaNetX MNXR95095

17. 6-carboxy-5,6,7,8-tetrahydropterin ammonia-lyase (rxn39964_c0), EC 4.3.99.3
   H+ + 2-amino-4-oxo-3,4,5,6,7,8-hexahydropteridine-6-carboxylate → NH3 + 2-amino-4-oxo-4,7-dihydro-3H-pyrrolo[2,3-d]pyrimidine-5-carboxylate  (cytosol)
   Genes: queE [WP_014948788.1]
   Rhea 27975; KEGG R10002; MetaNetX MNXR96522

18. 7-carboxy-7-carbaguanine:ammonia ligase (ADP-forming) (rxn16824_c0), EC 6.3.4.20
   ATP + NH3 + 2-amino-4-oxo-4,7-dihydro-3H-pyrrolo[2,3-d]pyrimidine-5-carboxylate → H2O + ADP + Phosphate + H+ + 7-Cyano-7-deazaguanine  (cytosol)
   Genes: queC [WP_014975995.1]
   Rhea 27983; KEGG R09978; MetaNetX MNXR96492

19. 7-aminomethyl-7-carbaguanine:NADP+ oxidoreductase (rxn39829_c0), EC 1.7.1.13
   2 NADP + (2-amino-4-oxo-4,7-dihydro-3H-pyrrolo[2,3-d]pyrimidin-5-yl)methanaminium ⇌ 2 NADPH + 3 H+ + 7-Cyano-7-deazaguanine  (cytosol)
   Genes: queF [WP_049585974.1]
   Rhea 13412; KEGG R07605; MetaNetX MNXR135611, MNXR96521

Genes: folP, folB, nudB, folE, G_WP_049585624.1, G_WP_049586232.1, folK, G_WP_049587995.1, G_WP_049586043.1, pecpul1_hp, G_WP_049586739.1, G_WP_014975732.1, pabC, pabB, G_WP_049588780.1, folC, queF, queC, queE, G_WP_049586240.1